HOT1A3_NCBI_EC_numbers_gapfill_model_SEED_model (wosnat/HOT1A3-model): Lipopolysaccharide biosynthesis
Organism: an organism or community that the file does not name
19 reactions and 16 genes.
The model file names no subsystems; reactions are grouped by the subsystem or pathway that their identifiers have in BiGG, VMH, KEGG or MetaCyc, so a group may be only a fragment of its pathway.

reaction | equation | compartment | EC | gene rule | PMID
rxn02331_c0: phosphoenolpyruvate D arabinose 5 phosphate C 1 carboxyvinyltransferase phosphate hydrolysing 2 carboxy 2 oxoethyl forming | H2O + Phosphoenolpyruvate + D-Arabinose5-phosphate => Phosphate + 3-Deoxy-D-manno-octulosonate8-phosphate | cytosol_0 | 2.5.1.55, 4.1.2.16 | ACZ81_RS07350 | -
rxn02404_c0: 3-Deoxy-D-manno-octulosonate-8-phosphate 8-phosphohydrolase | H2O + 3-Deoxy-D-manno-octulosonate8-phosphate => Phosphate + KDO | cytosol_0 | 3.1.3.45 | ACZ81_RS03750 | -
rxn02405_c0: CTP:3-deoxy-D-manno-octulosonate cytidylyltransferase | CTP + KDO => PPi + H+ + CMP-KDO | cytosol_0 | 2.7.7.38 | ACZ81_RS09705 | -
rxn03182_c0: CMP 3 deoxy D manno oct 2 ulosonate lipid IVA 3 deoxy D manno oct 2 ulosonate transferase | Lipid IV(A) + CMP-KDO => KDO-lipid IV(A) + H+ + CMP | cytosol_0 | 2.4.99.12 | unknown gene | -
rxn16609_c0: ATP KDO lipid IVA 3 deoxy alpha D manno oct 2 ulopyranose 4 phosphotransferase | ATP + KDO-lipid IV(A) => ADP + H+ + 4-O-Phospho-alpha-Kdo-(2->6)-lipid IVA | cytosol_0 | 2.7.1.166 | ACZ81_RS00290 | -
rxn03439_c0: CMP 3 deoxy D manno oct 2 ulosonate KDO lipid IVA 3 deoxy D manno oct 2 ulosonate transferase | CMP-KDO + KDO-lipid IV(A) => CMP + H+ + kdo2-lipid iva | cytosol_0 | 2.4.99.13 | unknown gene | -
rxn06865_c0: Endotoxin Synthesis (lauroyl transferase) | kdo2-lipid iva + Dodecanoyl-ACP => Lauroyl-KDO2-lipid IV(A) + ACP | cytosol_0 | 2.3.1.-, 2.3.1.241 | ACZ81_RS04785 or ACZ81_RS05590 or ACZ81_RS10455 or ACZ81_RS05380 or ACZ81_RS13925 or ACZ81_RS13790 | -
rxn06848_c0: Endotoxin Synthesis (myristoyl transferase) | Lauroyl-KDO2-lipid IV(A) + Myristoyl-ACP => kdo2-lipid a + ACP | cytosol_0 | 2.3.1.- | ACZ81_RS13790 or ACZ81_RS13925 or ACZ81_RS05590 or ACZ81_RS10455 or ACZ81_RS05380 or ACZ81_RS04785 | -
rxn06729_c0: 3 Hydroxytetradecanoly acyl carrier protein UDP N acetyl glucosamine 3 O 3 hydroxytetradecanoyltransferase | UDP-N-acetylglucosamine + H+ + HMA => UDP-3-O-(beta-hydroxymyristoyl)-N-acetylglucosamine + ACP | cytosol_0 | 2.3.1.129 | ACZ81_RS04885 | -
rxn03146_c0: UDP 3 O 3R 3 hydroxymyristoyl N acetylglucosamine amidohydrolase | H2O + UDP-3-O-(beta-hydroxymyristoyl)-N-acetylglucosamine <=> Acetate + UDP-3-O-(beta-hydroxymyristoyl)-D-glucosamine | cytosol_0 | 3.5.1.108 | ACZ81_RS14735 | -
rxn06723_c0: 3R 3 hydroxymyristoyl acyl carrier protein UDP 3 O 3R 3 hydroxymyristoyl alpha D glucosamine N acetyltransferase | UDP-3-O-(beta-hydroxymyristoyl)-D-glucosamine + HMA => UDP-2,3-bis(3-hydroxytetradecanoyl)glucosamine + ACP | cytosol_0 | 2.3.1.191 | ACZ81_RS13055 | -
rxn03159_c0: UDP 2 3 bis3 hydroxytetradecanoylglucosamine 2 3 bis 3 hydroxytetradecanoyl alpha D glucosaminyl 1 phosphate 2 3 bis3 hydroxytetradecanoyl glucosaminyltransferase | UDP-2,3-bis(3-hydroxytetradecanoyl)glucosamine + Lipid X <=> UDP + Lipid A disaccharide | cytosol_0 | 2.4.1.182 | ACZ81_RS04890 | -
rxn03181_c0: ATP 2 3 2 3 tetrakis3 hydroxytetradecanoyl D glucosaminyl beta D 1 6 glucosaminyl alpha phosphate 4 O phosphotransferase | ATP + Lipid A disaccharide => ADP + H+ + Lipid IV(A) | cytosol_0 | 2.7.1.130 | ACZ81_RS09695 | -
rxn03130_c0: UDP 2 3 bis3R 3 hydroxymyristoyl alpha D glucosamine 2 3 bis3R 3 hydroxymyristoyl beta D glucosaminyl 1 phosphate phosphohydrolase | H2O + UDP-2,3-bis(3-hydroxytetradecanoyl)glucosamine => 2 H+ + UMP + Lipid X | cytosol_0 | 3.6.1.54 | ACZ81_RS12180 | -
rxn03917_c0: D glycero beta D manno heptose 7 phosphate aldose ketose isomerase | Sedoheptulose7-phosphate => D-Glycero-D-manno-heptose7-phosphate | cytosol_0 | 5.3.1.28 | unknown gene | -
rxn03918_c0: ATP D glycero beta D manno heptose 7 phosphate 1 phosphotransferase | D-Glycero-D-manno-heptose7-phosphate + ATP => ADP + D-Glycero-D-manno-heptose1-7-bisphosphate + H+ | cytosol_0 | 2.7.1.167 | unknown gene | -
rxn03919_c0: D glycero beta D manno heptose 1 7 bisphosphate 7 phosphohydrolase | D-Glycero-D-manno-heptose1-7-bisphosphate + H2O => D-Glycero-D-manno-heptose1-phosphate + Phosphate | cytosol_0 | 3.1.3.82 | unknown gene | -
rxn03916_c0: ATP D glycero beta D manno heptose 1 phosphate adenylyltransferase | D-Glycero-D-manno-heptose1-phosphate + ATP => ADP-D-glycero-D-manno-heptose + PPi | cytosol_0 | 2.7.7.70 | unknown gene | -
rxn03511_c0: ADP-D-glycero-D-manno-heptose 6-epimerase | ADP-D-glycero-D-manno-heptose => ADP-L-glycero-D-manno-heptose | cytosol_0 | 5.1.3.20 | unknown gene | -

Genes: ACZ81_RS09695, ACZ81_RS07350, ACZ81_RS03750, ACZ81_RS04890, ACZ81_RS13790, ACZ81_RS13925, ACZ81_RS05590, ACZ81_RS10455, ACZ81_RS05380, ACZ81_RS04785, ACZ81_RS13055, ACZ81_RS14735, ACZ81_RS09705, ACZ81_RS04885, ACZ81_RS12180, ACZ81_RS00290